Transport, extracellular in Enterococcus faecium ERV1 (part 2 of 2)
Subsystem of AGORA2 Enterococcus faecium ERV1, a genome-scale metabolic model of Enterococcus faecium ERV1, version 2.01. It holds 160 reactions and 188 genes.

78. Glycyl-L-proline transport via ABC system (GLYPROabc)
   ATP [cytosol] + Glycylproline [extracellular space] + Water [cytosol] -> ADP [cytosol] + Glycylproline [cytosol] + proton [cytosol] + hydrogenphosphate [cytosol]
   Genes: (HMPREF1361_RS02665 or HMPREF1361_RS10240) or (HMPREF1361_RS10250 or HMPREF1361_RS02675) or (HMPREF1361_RS10245 or HMPREF1361_RS02660) or (HMPREF1361_RS10265 or HMPREF1361_RS00465 or HMPREF1361_RS02680)

79. Glycyl-L-tyrosine transport via ABC system (GLYTYRabc)
   ATP [cytosol] + Glycyl-L-tyrosine [extracellular space] + Water [cytosol] -> ADP [cytosol] + Glycyl-L-tyrosine [cytosol] + proton [cytosol] + hydrogenphosphate [cytosol]
   Genes: (HMPREF1361_RS02665 or HMPREF1361_RS10240) or (HMPREF1361_RS02675 or HMPREF1361_RS10250) or (HMPREF1361_RS02660 or HMPREF1361_RS10245) or (HMPREF1361_RS10265 or HMPREF1361_RS02680 or HMPREF1361_RS00465)

80. Glycine Reversible Transport via Proton Symport (GLYt2r)
   Glycine [extracellular space] + proton [extracellular space] <-> Glycine [cytosol] + proton [cytosol]
   Genes: 1134819.3.151_7.peg or 1134819.3.2439_7.peg or 1134819.3.2713_7.peg

81. H2O Transport via Diffusion (H2Ot)
   Water [extracellular space] <-> Water [cytosol]

82. Heme transport via ABC system (HEMEti), EC 3.6.3.41
   ATP [cytosol] + Water [cytosol] + Protoheme [extracellular space] -> ADP [cytosol] + proton [cytosol] + Protoheme [cytosol] + hydrogenphosphate [cytosol]

83. Mercury (Hg+2) ABC transporter (HG2abc)
   ATP [cytosol] + Water [cytosol] + Hg2+ [cytosol] -> ADP [cytosol] + proton [cytosol] + Hg2+ [extracellular space] + hydrogenphosphate [cytosol]
   Genes: HMPREF1361_RS11050 or HMPREF1361_RS11305 or HMPREF1361_RS11055 or HMPREF1361_RS05670 or HMPREF1361_RS06290

84. Transport of L-Histidine by Y+ Transporter (HISCAT1)
   L-histidine [cytosol] <-> L-histidine [extracellular space]
   Genes: 1134819.3.2781_16.peg

85. Hydroxymethylpyrimidine transport via ABC (HMPyrABC)
   4-Amino-5-hydroxymethyl-2-methylpyrimidine [extracellular space] + ATP [cytosol] + Water [cytosol] -> 4-Amino-5-hydroxymethyl-2-methylpyrimidine [cytosol] + ADP [cytosol] + proton [cytosol] + hydrogenphosphate [cytosol]
   Genes: 1134819.3.40.peg

86. Hypoxanthine Transport (HYXNt)
   Hypoxanthine [extracellular space] <-> Hypoxanthine [cytosol]
   Genes: HMPREF1361_RS08210 or HMPREF1361_RS09035

87. L-isoleucine reversible transport via proton symport (ILEt2r)
   proton [extracellular space] + L-isoleucine [extracellular space] <-> proton [cytosol] + L-isoleucine [cytosol]
   Genes: HMPREF1361_RS00555 or HMPREF1361_RS11880

88. Transport of L-Isoleucine  via Sodium Symport (ILEt4)
   L-isoleucine [extracellular space] + Sodium [extracellular space] -> L-isoleucine [cytosol] + Sodium [cytosol]
   Genes: 1134819.3.2437_27.peg

89. Lactulose transport via proton symport (LACTLt)
   proton [extracellular space] + Lactulose [extracellular space] <-> proton [cytosol] + Lactulose [cytosol]

90. Lactose transport via PEP:Pyr PTS (LACpts), EC 2.8.3.1
   Lactose [extracellular space] + Phosphoenolpyruvate [cytosol] -> Lactose 6-phosphate [cytosol] + Pyruvate [cytosol]
   Genes: HMPREF1361_RS02345 or HMPREF1361_RS02340 or HMPREF1361_RS02345

91. lactose transport via ABC system (import) (LCTSabc)
   ATP [cytosol] + Water [cytosol] + Lactose [extracellular space] -> ADP [cytosol] + proton [cytosol] + Lactose [cytosol] + hydrogenphosphate [cytosol]
   Genes: unknown gene and HMPREF1361_RS05350 and unknown gene

92. L-leucine reversible transport via proton symport (LEUt2r)
   proton [extracellular space] + L-leucine [extracellular space] <-> proton [cytosol] + L-leucine [cytosol]
   Genes: HMPREF1361_RS00555 or HMPREF1361_RS11880

93. Transport of L-Leucine via Sodium Symport (LEUt4)
   L-leucine [extracellular space] + Sodium [extracellular space] -> L-leucine [cytosol] + Sodium [cytosol]
   Genes: 1134819.3.2437_27.peg

94. L-lysine reversible transport via proton symport (LYSt2r)
   proton [extracellular space] + L-lysine [extracellular space] <-> proton [cytosol] + L-lysine [cytosol]
   Genes: 1134819.3.2440_25.peg or 1134819.3.2441_23_24.peg or 1134819.3.2441_23_24.peg

95. L-Lactate Reversible Transport via Proton Symport (L_LACt2r)
   proton [extracellular space] + L-lactate [extracellular space] <-> proton [cytosol] + L-lactate [cytosol]

96. maltohexaose transport via ABC system (MALTHXabc)
   ATP [cytosol] + Water [cytosol] + Maltohexaose [extracellular space] -> ADP [cytosol] + proton [cytosol] + Maltohexaose [cytosol] + hydrogenphosphate [cytosol]
   Genes: HMPREF1361_RS09555 or (HMPREF1361_RS09550 or HMPREF1361_RS13825) or HMPREF1361_RS09560

97. Maltotriose transport via ABC system (MALTTRabc), EC 3.6.3
   ATP [cytosol] + Water [cytosol] + maltotriose [extracellular space] -> ADP [cytosol] + proton [cytosol] + maltotriose [cytosol] + hydrogenphosphate [cytosol]
   Genes: HMPREF1361_RS09560 and unknown gene and HMPREF1361_RS09555 and (HMPREF1361_RS09550 or HMPREF1361_RS13825)

98. maltose transport via ABC system (MALTabc), EC 3.6.3.19
   ATP [cytosol] + Water [cytosol] + Maltose [extracellular space] -> ADP [cytosol] + proton [cytosol] + Maltose [cytosol] + hydrogenphosphate [cytosol]
   Genes: (HMPREF1361_RS11615 and HMPREF1361_RS11605 and HMPREF1361_RS11610) or HMPREF1361_RS10190 or (HMPREF1361_RS05350 and unknown genes or (HMPREF1361_RS09555 and (HMPREF1361_RS09550 or HMPREF1361_RS13825) and HMPREF1361_RS09560)

99. maltose transport via PEP:Pyr PTS (MALTpts)
   Maltose [extracellular space] + Phosphoenolpyruvate [cytosol] -> Maltose 6-phosphate [cytosol] + Pyruvate [cytosol]
   Genes: HMPREF1361_RS05530 and HMPREF1361_RS10830 and HMPREF1361_RS10830 and unknown gene

100. mannotriose transport via ABC transporter (MANTRabc)
   ATP [cytosol] + Water [cytosol] + mannotriose (beta-1,4) [extracellular space] -> ADP [cytosol] + proton [cytosol] + mannotriose (beta-1,4) [cytosol] + hydrogenphosphate [cytosol]

101. mannose transport via ABC transporter (MANabc)
   ATP [cytosol] + Water [cytosol] + D-Mannose [extracellular space] -> ADP [cytosol] + proton [cytosol] + D-Mannose [cytosol] + hydrogenphosphate [cytosol]

102. D-mannose transport via PEP:Pyr PTS (MANpts)
   D-Mannose [extracellular space] + Phosphoenolpyruvate [cytosol] -> D-Mannose 6-phosphate [cytosol] + Pyruvate [cytosol]
   Genes: (HMPREF1361_RS02815 or HMPREF1361_RS10140 or HMPREF1361_RS06920 or HMPREF1361_RS10565) or (unknown gene and (HMPREF1361_RS10570 or HMPREF1361_RS06905 or HMPREF1361_RS02825 or HMPREF1361_RS06910 or HMPREF1361_RS10150) and (HMPREF1361_RS10155 or HMPREF1361_RS06910) and (HMPREF1361_RS02820 or HMPREF1361_RS06915 or HMPREF1361_RS10145) and HMPREF1361_RS05530)

103. L-methionyl-L-alanine transport via ABC system (METALAabc)
   ATP [cytosol] + Water [cytosol] + L-methionyl-L-alanine [extracellular space] -> ADP [cytosol] + proton [cytosol] + L-methionyl-L-alanine [cytosol] + hydrogenphosphate [cytosol]
   Genes: (HMPREF1361_RS10240 or HMPREF1361_RS02665) or (HMPREF1361_RS10250 or HMPREF1361_RS02675) or (HMPREF1361_RS02660 or HMPREF1361_RS10245) or (HMPREF1361_RS10265 or HMPREF1361_RS00465 or HMPREF1361_RS02680)

104. D-methionine transport via ABC system (METDabc)
   ATP [cytosol] + Water [cytosol] + D-Methionine [extracellular space] -> ADP [cytosol] + proton [cytosol] + D-Methionine [cytosol] + hydrogenphosphate [cytosol]
   Genes: (HMPREF1361_RS04750 or HMPREF1361_RS12075) and unknown gene and (E6A31_RS02755 or E6A31_RS02460 or HMPREF1361_RS12070 or HMPREF1361_RS04755)

105. L-methionine S-oxide transport via ABC system (METSOX1abc)
   ATP [cytosol] + Water [cytosol] + L-Methionine Sulfoxide [extracellular space] -> ADP [cytosol] + proton [cytosol] + L-Methionine Sulfoxide [cytosol] + hydrogenphosphate [cytosol]
   Genes: (HMPREF1361_RS12075 or HMPREF1361_RS04750) and unknown gene and (HMPREF1361_RS12070 or HMPREF1361_RS04755 or E6A31_RS02755 or E6A31_RS02460)

106. L-methionine R-oxide transport via ABC system (METSOX2abc)
   ATP [cytosol] + Water [cytosol] + L-methionine-R-sulfoxide [extracellular space] -> ADP [cytosol] + proton [cytosol] + L-methionine-R-sulfoxide [cytosol] + hydrogenphosphate [cytosol]
   Genes: (HMPREF1361_RS04750 or HMPREF1361_RS12075) and unknown gene and (E6A31_RS02755 or E6A31_RS02460 or HMPREF1361_RS04755 or HMPREF1361_RS12070)

107. L-methionine transport via ABC system (METabc)
   ATP [cytosol] + Water [cytosol] + L-methionine [extracellular space] -> ADP [cytosol] + proton [cytosol] + L-methionine [cytosol] + hydrogenphosphate [cytosol]
   Genes: 1134819.3.2475_25.peg or 1134819.3.2476_24.peg or 1134819.3.2477_23.peg or 1134819.3.377_23.peg or 1134819.3.966_23.peg or 1134819.3.967_24.peg or 1134819.3.968_25.peg

108. Menaquinone Secretion/ Uptake (Menaquinone 8) (MK8t)
   Menaquinone 8 [cytosol] <-> Menaquinone 8 [extracellular space]

109. mannitol transport via PEP:Pyr PTS (MNLpts)
   D-Mannitol [extracellular space] + Phosphoenolpyruvate [cytosol] -> D-Mannitol 1-phosphate [cytosol] + Pyruvate [cytosol]
   Genes: (HMPREF1361_RS10445 or HMPREF1361_RS10465 or HMPREF1361_RS13310) and unknown gene and HMPREF1361_RS05530 and (HMPREF1361_RS10450 or HMPREF1361_RS10475) and (HMPREF1361_RS10450 or HMPREF1361_RS10475)

110. manganese transport via ABC system (MNabc), EC 3.6.3.35
   ATP [cytosol] + Water [cytosol] + Mn2+ [extracellular space] -> ADP [cytosol] + proton [cytosol] + Mn2+ [cytosol] + hydrogenphosphate [cytosol]
   Genes: (HMPREF1361_RS13575 or HMPREF1361_RS01750) and unknown gene and (HMPREF1361_RS01740 or HMPREF1361_RS13570) and (HMPREF1361_RS01735 or HMPREF1361_RS13565)

111. manganese transport in via proton symport (MNt2)
   proton [extracellular space] + Mn2+ [extracellular space] -> proton [cytosol] + Mn2+ [cytosol]
   Genes: HMPREF1361_RS04370

112. Menaquinone 7 secretion (MQN7te)
   Menaquinone 7 [cytosol] -> Menaquinone 7 [extracellular space]

113. Nicotinic acid transport in via ABC transporter (NACabc)
   ATP [cytosol] + Water [cytosol] + Nicotinate [extracellular space] -> ADP [cytosol] + proton [cytosol] + Nicotinate [cytosol] + hydrogenphosphate [cytosol]
   Genes: 1134819.3.2092.peg

114. Sodium Proton Antiporter (H:Na Is 1:1) (NAt3_1)
   proton [extracellular space] + Sodium [cytosol] <-> proton [cytosol] + Sodium [extracellular space]
   Genes: (HMPREF1361_RS12665 or HMPREF1361_RS09640) or ((nhaC or nhaC) and (HMPREF1361_RS09640 or HMPREF1361_RS12665))

115. Transport of Ammonium ion (NH4tb), EC 3.2.1.18
   Ammonium [extracellular space] <-> Ammonium [cytosol]

116. O2 transport in via diffusion (O2t5i)
   O2 [extracellular space] -> O2 [cytosol]

117. Lead (Pb+2) ABC transporter (PBt)
   ATP [cytosol] + Water [cytosol] + Lead [cytosol] -> ADP [cytosol] + proton [cytosol] + Lead [extracellular space] + hydrogenphosphate [cytosol]
   Genes: HMPREF1361_RS11305 or HMPREF1361_RS11050 or HMPREF1361_RS11055 or HMPREF1361_RS06290 or HMPREF1361_RS05670

118. phosphate transport via ABC system (PIabc), EC 3.6.3.27
   ATP [cytosol] + Water [cytosol] + hydrogenphosphate [extracellular space] -> ADP [cytosol] + proton [cytosol] + 2 hydrogenphosphate [cytosol]
   Genes: (HMPREF1361_RS14040 or HMPREF1361_RS03535) and HMPREF1361_RS03545 and HMPREF1361_RS03540 and (HMPREF1361_RS03555 or HMPREF1361_RS03550)

119. Pantothenate transport via ECF transporter (PNTOabc)
   ATP [cytosol] + Water [cytosol] + (R)-Pantothenate [extracellular space] -> ADP [cytosol] + proton [cytosol] + hydrogenphosphate [cytosol] + (R)-Pantothenate [cytosol]
   Genes: 1134819.3.1245.peg or 1134819.3.584.peg

120. L-proline transport via ABC system (PROabc)
   ATP [cytosol] + Water [cytosol] + L-proline [extracellular space] -> ADP [cytosol] + proton [cytosol] + hydrogenphosphate [cytosol] + L-proline [cytosol]
   Genes: HMPREF1361_RS12870 or HMPREF1361_RS12865

121. Putrescine-ABC transport (PTRCabc), EC 3.6.3.31
   ATP [cytosol] + Water [cytosol] + Putrescine [extracellular space] -> ADP [cytosol] + proton [cytosol] + hydrogenphosphate [cytosol] + Putrescine [cytosol]
   Genes: HMPREF1361_RS02855 and unknown gene and HMPREF1361_RS02850 and HMPREF1361_RS02845 and unknown genes and HMPREF1361_RS02840

122. Ubiquinone-8 uptake via ABC transporter (Q8abc)
   ATP [cytosol] + Water [cytosol] + Ubiquinone-8 [extracellular space] -> ADP [cytosol] + proton [cytosol] + hydrogenphosphate [cytosol] + Ubiquinone-8 [cytosol]

123. riboflavin transport in via proton symport reversible (RIBFLVt2r)
   proton [extracellular space] + Riboflavin [extracellular space] <-> proton [cytosol] + Riboflavin [cytosol]
   Genes: HMPREF1361_RS12565

124. Riboflavin Transport (ATP Dependent) (RIBFLVt3)
   ATP [cytosol] + Water [cytosol] + Riboflavin [extracellular space] -> ADP [cytosol] + proton [cytosol] + hydrogenphosphate [cytosol] + Riboflavin [cytosol]
   Genes: 1134819.3.2577.peg

125. salicin transport via PEP:Pyr PTS (SALCpts)
   Phosphoenolpyruvate [cytosol] + Salicin [extracellular space] -> Pyruvate [cytosol] + Salicin 6-phosphate [cytosol]
   Genes: (HMPREF1361_RS08230 or HMPREF1361_RS04395 or HMPREF1361_RS04930) and (HMPREF1361_RS08230 or HMPREF1361_RS04395 or HMPREF1361_RS04930) and HMPREF1361_RS05530 and (HMPREF1361_RS04930 or HMPREF1361_RS08230 or HMPREF1361_RS04395) and unknown gene

126. D sorbitol transport via PEPPyr PTS (SBTpts)
   Phosphoenolpyruvate [cytosol] + D-glucitol [extracellular space] -> Pyruvate [cytosol] + D-Sorbitol 6-phosphate [cytosol]
   Genes: HMPREF1361_RS05530 and HMPREF1361_RS06680 and unknown gene and HMPREF1361_RS06675 and (HMPREF1361_RS13755 or HMPREF1361_RS09960)

127. L-serine reversible transport via proton symport (SERt2r)
   proton [extracellular space] + L-serine [extracellular space] <-> proton [cytosol] + L-serine [cytosol]
   Genes: HMPREF1361_RS13240 or HMPREF1361_RS11890

128. Siroheme transport via ABC system (SHEMEabc)
   ATP [cytosol] + Water [cytosol] + Siroheme [extracellular space] -> ADP [cytosol] + proton [cytosol] + hydrogenphosphate [cytosol] + Siroheme [cytosol]

129. sulfate transport in via proton symport (SO4t2)
   proton [extracellular space] + sulfate [extracellular space] <-> proton [cytosol] + sulfate [cytosol]
   Genes: HMPREF1361_RS06875

130. spermidine transport via ABC system (SPMDabc), EC 3.6.3.31
   ATP [cytosol] + Water [cytosol] + Spermidine [extracellular space] -> ADP [cytosol] + proton [cytosol] + hydrogenphosphate [cytosol] + Spermidine [cytosol]
   Genes: HMPREF1361_RS02840 and unknown gene and HMPREF1361_RS02845 and unknown gene and HMPREF1361_RS02850 and unknown gene and HMPREF1361_RS02855

131. stachyose transport via ABC system (import) (STYSabc)
   ATP [cytosol] + Water [cytosol] + Stachyose [extracellular space] -> ADP [cytosol] + proton [cytosol] + hydrogenphosphate [cytosol] + Stachyose [cytosol]

132. succinate transport via proton symport (SUCCt2r)
   proton [extracellular space] + Succinate [extracellular space] <-> proton [cytosol] + Succinate [cytosol]

133. sucrose transport via PEP:Pyr PTS (SUCpts), EC 2.7.1.69
   Phosphoenolpyruvate [cytosol] + Sucrose [extracellular space] -> Pyruvate [cytosol] + Sucrose 6-phosphate [cytosol]
   Genes: (HMPREF1361_RS00765 or HMPREF1361_RS10540) and HMPREF1361_RS05530 and unknown gene and (HMPREF1361_RS00765 or HMPREF1361_RS10540)

134. thiamine transport via ABC system (THMabc)
   ATP [cytosol] + Water [cytosol] + Thiamin [extracellular space] -> ADP [cytosol] + proton [cytosol] + hydrogenphosphate [cytosol] + Thiamin [cytosol]
   Genes: 1134819.3.2641_24.peg or 1134819.3.2642_23.peg or 1134819.3.2643_25.peg

135. L-threonine reversible transport via proton symport (THRt2r)
   proton [extracellular space] + L-threonine [extracellular space] <-> proton [cytosol] + L-threonine [cytosol]

136. trehalose transport via PEP:Pyr PTS (TREpts), EC 2.7.1.69
   Phosphoenolpyruvate [cytosol] + Trehalose [extracellular space] -> Pyruvate [cytosol] + alpha,alpha-Trehalose 6-phosphate [cytosol]
   Genes: unknown gene and HMPREF1361_RS02930 and HMPREF1361_RS05530 and HMPREF1361_RS02930

137. L-tryptophan reversible transport via proton symport (TRPt2r)
   proton [extracellular space] + L-tryptophan [extracellular space] <-> proton [cytosol] + L-tryptophan [cytosol]

138. Tyramine transport in via proton symport reversible (TYMt2r)
   proton [extracellular space] + Tyramine [extracellular space] <-> proton [cytosol] + Tyramine [cytosol]

139. L-tyrosine reversible transport via proton symport (TYRt2r)
   proton [extracellular space] + L-tyrosine [extracellular space] <-> proton [cytosol] + L-tyrosine [cytosol]
   Genes: 1134819.3.2231.peg or 1134819.3.2712.peg

140. uracil transport in via proton symport (URAt2)
   proton [extracellular space] + uracil [extracellular space] -> proton [cytosol] + uracil [cytosol]
   Genes: HMPREF1361_RS06030

141. L-valine reversible transport via proton symport (VALt2r)
   proton [extracellular space] + L-valine [extracellular space] <-> proton [cytosol] + L-valine [cytosol]
   Genes: HMPREF1361_RS00555 or HMPREF1361_RS11880

142. L-Valine Transport in via Sodium Symport (VALt4)
   Sodium [extracellular space] + L-valine [extracellular space] -> Sodium [cytosol] + L-valine [cytosol]
   Genes: 1134819.3.2437_27.peg

143. xanthine transport in via proton symport (XANt2)
   proton [extracellular space] + Xanthine [extracellular space] -> proton [cytosol] + Xanthine [cytosol]
   Genes: 1134819.3.1342.peg

144. D-Xylose Reversible Transport (XYLt)
   aldehydo-D-xylose [extracellular space] <-> aldehydo-D-xylose [cytosol]
   Genes: HMPREF1361_RS13800

145. Major Facilitator(MFS) TCDB:2.A.1.14.6 (r2137)
   Chloride [extracellular space] <-> Chloride [cytosol]
   Genes: HMPREF1361_RS09410

146. 7-Aminoclonazepam transport, reversible, hypothetical reaction (t7ACZP)
   7-Aminoclonazepam [extracellular space] <-> 7-Aminoclonazepam [cytosol]

147. 7-Amino Nitrozepam transport, reversible, hypothetical reaction (tANZP)
   7-Amino Nitrozepam [extracellular space] <-> 7-Amino Nitrozepam [cytosol]

148. Chloramphenicol transport, reversible, hypothetical reaction (tCAP)
   Chloramphenicol [extracellular space] <-> Chloramphenicol [cytosol]

149. Clonazepam transport, reversible, hypothetical reaction (tCZP)
   Clonazepam [extracellular space] <-> Clonazepam [cytosol]

150. Transport of 1,4-Dihydroxy-2-naphthoate, hypothetical reaction (tDHNA)
   1,4-Dihydroxy-2-naphthoate [extracellular space] <-> 1,4-Dihydroxy-2-naphthoate [cytosol]

151. Nitrosochloramphenicol transport, reversible, hypothetical reaction (tNCAP)
   Nitrosochloramphenicol [extracellular space] <-> Nitrosochloramphenicol [cytosol]

152. Nitrazepam transport, reversible, hypothetical reaction (tNZP)
   Nitrazepam, Benzalin, Neozepam [extracellular space] <-> Nitrazepam, Benzalin, Neozepam [cytosol]

153. Copper transport via ABC system (Cuabc), EC 3.6.3.4
   ATP [cytosol] + Cu2+ [extracellular space] + Water [cytosol] -> ADP [cytosol] + Cu2+ [cytosol] + proton [cytosol] + hydrogenphosphate [cytosol]
   Genes: HMPREF1361_RS11055 or WP_002296533.1 or HMPREF1361_RS05670 or HMPREF1361_RS06290 or HMPREF1361_RS11305 or HMPREF1361_RS11050

154. Copper export via ATPase (Cut1), EC 3.6.3, 3.6.3.4
   ATP [cytosol] + Cu2+ [cytosol] + Water [cytosol] -> ADP [cytosol] + Cu2+ [extracellular space] + proton [cytosol] + hydrogenphosphate [cytosol]
   Genes: HMPREF1361_RS05670 or HMPREF1361_RS06290 or WP_002296533.1 or HMPREF1361_RS11055 or HMPREF1361_RS11050 or HMPREF1361_RS11305

155. Folate Transport by ABCa11 (FOLABCCte)
   ATP [cytosol] + Folate [cytosol] + Water [cytosol] -> ADP [cytosol] + Folate [extracellular space] + proton [cytosol] + hydrogenphosphate [cytosol]
   Genes: 1134819.3.2089_25.peg or 1134819.3.2609_25.peg or 1134819.3.527_27.peg or 1134819.3.528_27.peg or 1134819.3.529_26.peg

156. Folate Transport via Proton Symport (FOLt)
   Folate [extracellular space] + proton [extracellular space] <-> Folate [cytosol] + proton [cytosol]

157. magnesium transport via ABC system (MG2abc), EC 3.6.3.2
   ATP [cytosol] + Water [cytosol] + magnesium [extracellular space] -> ADP [cytosol] + proton [cytosol] + magnesium [cytosol] + hydrogenphosphate [cytosol]

158. magnesium transport in/out via permease (no H+) (MGt5)
   magnesium [cytosol] <-> magnesium [extracellular space]
   Genes: (WP_002296674.1 or E6A31_RS03450 or WP_002294163.1 or mgtE) or HMPREF1361_RS06990

159. D-ribose transport out via ABC system (RIBABCte)
   ATP [cytosol] + Water [cytosol] + D-ribose [cytosol] -> ADP [cytosol] + proton [cytosol] + hydrogenphosphate [cytosol] + D-ribose [extracellular space]
   Genes: unknown genes and HMPREF1361_RS10675 and unknown gene

160. D-ribose transport via ABC system (RIBabc), EC 3.6.3.17
   ATP [cytosol] + Water [cytosol] + D-ribose [extracellular space] -> ADP [cytosol] + proton [cytosol] + hydrogenphosphate [cytosol] + D-ribose [cytosol]
   Genes: unknown gene and HMPREF1361_RS10675 and unknown genes